Shewanella_baltica_S14_bc11_testmultiplegenomes (TheMEMOLab/SalmonMicrobialGenomeAtlas_SMGA): Biotin metabolism
Organism: Shewanella baltica
6 reactions and 6 genes.

1. 8-amino-7-oxononanoate synthase (AOXSr), EC 2.3.1.47
   L-alanine + H+ + Pimeloyl-CoA ⇌ 8-Amino-7-oxononanoate + CO2 + CoA  (cytosol)
   Genes: Shewanella_baltica_S14_bc11__testmultiplegenomes.RAST.CDS.2742

2. adenosylmethionine-8-amino-7-oxononanoate transaminase (AMAOTr), EC 2.6.1.62
   8-Amino-7-oxononanoate + S-Adenosyl-L-methionine ⇌ S-Adenosyl-4-methylthio-2-oxobutanoate + 7,8-Diaminononanoate  (cytosol)
   Genes: Shewanella_baltica_S14_bc11__testmultiplegenomes.RAST.CDS.2744

3. dethiobiotin synthase (DBTS), EC 6.3.3.3
   ATP + CO2 + 7,8-Diaminononanoate → ADP + Dethiobiotin + 3 H+ + phosphate  (cytosol)
   Genes: Shewanella_baltica_S14_bc11__testmultiplegenomes.RAST.CDS.2740

4. biotin-[acetyl-CoA-carboxylase] ligase, irreversible (BACCLi)
   Biotinyl-5-AMP + Diphosphate → ATP + Biotin + H+  (cytosol)
   Genes: Shewanella_baltica_S14_bc11__testmultiplegenomes.RAST.CDS.195

5. Holocarboxylase Synthestase (Biotin Protein Ligase) (BTNPL)
   Apocarboxylase (Lys residue) + Biotinyl-5-AMP → AMP + Holocarboxylase (biotin covalent bound to Lys residue of apoC) + H+  (cytosol)
   Genes: Shewanella_baltica_S14_bc11__testmultiplegenomes.RAST.CDS.195

6. biotin-carboxyl-carrier-protein:carbon-dioxide ligase (ADP-forming) (BTNCLi)
   Holocarboxylase (biotin covalent bound to Lys residue of apoC) + ATP + Bicarbonate → ADP + Carboxybiotin-carboxyl-carrier protein + H+ + phosphate  (cytosol)
   Genes: Shewanella_baltica_S14_bc11__testmultiplegenomes.RAST.CDS.3770 and (Shewanella_baltica_S14_bc11__testmultiplegenomes.RAST.CDS.500 or Shewanella_baltica_S14_bc11__testmultiplegenomes.RAST.CDS.3770) and Shewanella_baltica_S14_bc11__testmultiplegenomes.RAST.CDS.195

Genes: Shewanella_baltica_S14_bc11__testmultiplegenomes.RAST.CDS.2744, Shewanella_baltica_S14_bc11__testmultiplegenomes.RAST.CDS.2742, Shewanella_baltica_S14_bc11__testmultiplegenomes.RAST.CDS.195, Shewanella_baltica_S14_bc11__testmultiplegenomes.RAST.CDS.3770, Shewanella_baltica_S14_bc11__testmultiplegenomes.RAST.CDS.500, Shewanella_baltica_S14_bc11__testmultiplegenomes.RAST.CDS.2740